Pathway: Lysine degradation - Achromobacter sp. ES-001
KEGG pathway acha00310
Organism: Achromobacter sp. ES-001 (Prokaryotes > Bacteria > Betaproteobacteria > Achromobacter)
Projected from a reference pathway through KEGG orthologs, so not all of it need apply to this organism.
Class: Metabolism > Amino acid metabolism

Reactions:
5-Oxopentanoate <=> Glutarate. 5-Oxopentanoate + NAD+ + H2O <=> Glutarate + NADH + H+ (R02401, EC 1.2.1.20). Catalysed by succinate-semialdehyde dehydrogenase / glutarate-semialdehyde dehydrogenase: KYT87_00420, KYT87_18810, KYT87_29245.
Glutarate => Glutaryl-CoA. Glutarate + Succinyl-CoA <=> Glutaryl-CoA + Succinate (R13035, EC 2.8.3.-). Catalysed by glutaryl-CoA transferase: KYT87_01935, KYT87_03935, KYT87_21570, KYT87_25615.
Glutaryl-CoA => Crotonoyl-CoA. Glutaryl-CoA + Electron-transferring flavoprotein <=> Crotonoyl-CoA + Reduced electron-transferring flavoprotein + CO2 (R02488, EC 1.3.8.6). Catalysed by glutaryl-CoA dehydrogenase: KYT87_22490.
Crotonoyl-CoA => (S)-3-Hydroxybutanoyl-CoA. (S)-3-Hydroxybutanoyl-CoA <=> Crotonoyl-CoA + H2O (R03026, EC 4.2.1.17). Catalysed by enoyl-CoA hydratase: KYT87_01755; 3-hydroxyacyl-CoA dehydrogenase / enoyl-CoA hydratase / 3-hydroxybutyryl-CoA epimerase: KYT87_18950.
(S)-3-Hydroxybutanoyl-CoA <=> Acetoacetyl-CoA. (S)-3-Hydroxybutanoyl-CoA + NAD+ <=> Acetoacetyl-CoA + NADH + H+ (R01975, EC 1.1.1.35). Catalysed by 3-hydroxyacyl-CoA dehydrogenase / enoyl-CoA hydratase / 3-hydroxybutyryl-CoA epimerase: KYT87_18950.
Acetoacetyl-CoA => Acetyl-CoA. 2 Acetyl-CoA <=> CoA + Acetoacetyl-CoA (R00238, EC 2.3.1.9). Catalysed by acetyl-CoA C-acetyltransferase: KYT87_00515, KYT87_15850, KYT87_18555, KYT87_18945.
D-Lysine <=> 6-Amino-2-oxohexanoate (R13034). Catalysed by D-lysine oxidase: KYT87_13935.
Delta1-Piperideine-2-carboxylate => L-Pipecolate. L-Pipecolate + NADP+ <=> Delta1-Piperideine-2-carboxylate + NADPH + H+ (R02203, EC 1.5.1.21). Catalysed by delta1-piperideine-2-carboxylate reductase: KYT87_19760.
L-2-Aminoadipate 6-semialdehyde <=> L-2-Aminoadipate (R13037). Catalysed by L-aminoadipate-semialdehyde dehydrogenase: KYT87_19935.
[Dihydrolipoyllysine-residue succinyltransferase] S-glutaryldihydrolipoyllysine => Glutaryl-CoA. Glutaryl-CoA + Enzyme N6-(dihydrolipoyl)lysine <=> CoA + [Dihydrolipoyllysine-residue succinyltransferase] S-glutaryldihydrolipoyllysine (R02571, EC 2.3.1.61). Catalysed by 2-oxoglutarate dehydrogenase E2 component (dihydrolipoamide succinyltransferase): odhB (KYT87_07015).
Enzyme N6-(dihydrolipoyl)lysine => Enzyme N6-(lipoyl)lysine. Enzyme N6-(dihydrolipoyl)lysine + NAD+ <=> Enzyme N6-(lipoyl)lysine + NADH + H+ (R07618, EC 1.8.1.4). Catalysed by dihydrolipoyl dehydrogenase: lpdA (KYT87_07020), lpdA (KYT87_10690), lpdA (KYT87_11050), KYT87_13295, lpdA (KYT87_26810).
(S)-5-Amino-3-oxohexanoic acid => Acetoacetate + L-3-Aminobutyryl-CoA. (S)-5-Amino-3-oxohexanoic acid + Acetyl-CoA <=> L-3-Aminobutyryl-CoA + Acetoacetate (R10564, EC 2.3.1.247). Catalysed by 3-keto-5-aminohexanoate cleavage enzyme: KYT87_25975.
D-Lysine <=> 6-Amino-2-oxohexanoate. D-Lysine + 2-Oxo acid <=> 6-Amino-2-oxohexanoate + D-Amino acid (R02851, EC 2.6.1.21). Catalysed by D-alanine transaminase: KYT87_28780.
4-Trimethylammoniobutanal => 4-Trimethylammoniobutanoate. 4-Trimethylammoniobutanal + NAD+ + H2O <=> 4-Trimethylammoniobutanoate + NADH + H+ (R03283, EC 1.2.1.3). Catalysed by aldehyde dehydrogenase (NAD+): KYT87_10625, KYT87_25720.
